A KEGG organism pathway
Organism: Streptococcus pyogenes MGAS315 (serotype M3) (Prokaryotes > Bacteria > Bacilli > Streptococcus)
Genes are placed on KEGG's reference pathway by orthology. The organism may not use every step.

Interactions and regulation (reference wiring, genes placed by orthology):
Bacitracin/Ramoplanin A2/Vancomycin is linked to SpyM3_1367 [liaS] (relation type not given).
SpyM3_1367 [liaS] activates SpyM3_1366 [liaR] by phosphorylation.
SpyM3_1366 [liaR] induces expression of SpyM3_1367 [liaS] and SpyM3_1366 [liaR].
vicK activates vicR by phosphorylation.
salK activates salR by phosphorylation.
ciaH inhibits ciaR.
ciaR induces expression of ciaR and ciaH.
csrS activates csrR by phosphorylation.
SpyM3_1732 [ihk] activates SpyM3_1733 [irr] by phosphorylation.
SpyM3_0171 [agrC]/SpyM3_0173 [agrC]/SpyM3_1298 [agrC] activates SpyM3_0174 [agrA] by phosphorylation.
yesM/SpyM3_1287 [yesM] activates SpyM3_0746 [yesN]/SpyM3_1286 [yesN] by phosphorylation.

Genes:
pstS (SpyM3_0881): putative phosphate ABC transporter, periplasmic phosphate-binding protein [K02040]
degP (SpyM3_1864): putative serine protease [K04771; EC 3.4.21.107]
vicK (SpyM3_0373): two-component sensor histidine kinase [K07652; EC 2.7.13.3]
vicR (SpyM3_0372): two-component response regulator [K07668]
dnaA (SpyM3_0001): chromosomal initiator protein [K02313]
dltA (SpyM3_0994): putative D-alanine-D-alanyl carrier protein ligase [K03367; EC 6.1.1.13]
dltB (SpyM3_0993): putative dltB protein, D-alanine transfer from Dcp to undecaprenol-phosphate [K03739]
dltC (SpyM3_0992): putative D-alanyl carrier protein [K14188; EC 6.1.1.13]
dltD (SpyM3_0991): putative secreted protein DltD [K03740]
ciaH (SpyM3_0873): putative sensor histidine kinase protein [K14982; EC 2.7.13.3]
ciaR (SpyM3_0874): putative DNA-binding response regulator [K14983]
SpyM3_1535: putative D,D-carboxypeptidase [K07260; EC 3.4.17.14]
csrS (SpyM3_0245): two-component sensory transduction histidine kinase [K18940; EC 2.7.13.3]
csrR (SpyM3_0244): two-component response regulator [K18941]
SpyM3_1732: putative histidine kinase [K18986; EC 2.7.13.3]
SpyM3_1733: putative two-component response regulator [K18987]
citC (SpyM3_0837): putative citrate lyase synthetase (citrate (pro-3S)-lyase ligase) [K01910; EC 6.2.1.22]
citD (SpyM3_0832): putative citrate lyase gamma subunit [K01646]
citE (SpyM3_0833): putative citrate lyase beta subunit [K01644; EC 4.1.3.34]
citF (SpyM3_0834): putative citrate lyase alpha subunit [K01643; EC 2.8.3.10]
citX (SpyM3_0835): putative apo-citrate lyase phosphoribosyl-dephospho-CoA transferase [K05964; EC 2.7.7.61]
citG (SpyM3_0826): putative CitG protein,2-(5''-triphosphoribosyl)-3'-dephosphocoenzyme-A synthase [K05966; EC 2.4.2.52]
SpyM3_0771: putative putative malic enzyme ((S)-malate:NAD+ oxidoreductase (decarboxylating)) [K00027; EC 1.1.1.38]
malP (SpyM3_0770): putative L-malate permease [K11616]
SpyM3_0171: putative histidine kinase [K07706; EC 2.7.13.3]
SpyM3_0173: putative histidine kinase [K07706; EC 2.7.13.3]
SpyM3_1298: putative two-component response regulator histidine kinase [K07706; EC 2.7.13.3]
SpyM3_0174: putative response regulator [K07707]
comX.1 (SpyM3_0220): putative transcriptional regulator ComX1 [K12296]
comX.2 (SpyM3_1640): putative competence protein ComX1 [K12296]
SpyM3_1061: putative oxalate:formate antiporter [K08177]
SpyM3_0009: conserved hypothetical protein [K01467; EC 3.5.2.6]
SpyM3_1367: putative two-component sensor histidine kinase [K11617; EC 2.7.13.3]
SpyM3_1366: putative two-component response regulator [K11618]
salK (SpyM3_1646): putative two-component sensor histidine kinase [K14988]
salR (SpyM3_1645): putative response regulator of salavaricin regulon [K14989]
glnA (SpyM3_1621): putative glutamine synthetase [K01915; EC 6.3.1.2]
atoD.2 (SpyM3_0109): putative acetyl-CoA:acetoacetyl-CoA transferase alpha subunit [K01034; EC 2.8.3.8, 2.8.3.9]
atoD.1 (SpyM3_1379): putative Acetyl-CoA:acetoacetyl-CoA transferase A subunit [K01034; EC 2.8.3.8, 2.8.3.9]
SpyM3_0110: butyrate-acetoacetate CoA-transferase, beta subunit [K01035; EC 2.8.3.8, 2.8.3.9]
atoA (SpyM3_1380): putative Acetyl-CoA:acetoacetyl-CoA transferase b subunit [K01035; EC 2.8.3.8, 2.8.3.9]
atoE (SpyM3_0106): putative short-chain fatty acids transporter [K02106]
SpyM3_0108: putative acetyl-CoA acetyltransferase [K00626; EC 2.3.1.9]
SpyM3_0369: putative acetyl coenzyme A acetyltransferase [K00626; EC 2.3.1.9]
atoB (SpyM3_1378): putative acetyl-CoA:acetyltransferase [K00626; EC 2.3.1.9]
yesM (SpyM3_1201): putative two-component sensor histidine kinase [K07718; EC 2.7.13.3]
SpyM3_1287: putative two-component sensor histidine kinase [K07718; EC 2.7.13.3]
SpyM3_0746: putative two-component response regulator [K07720]
SpyM3_1286: putative two-component sensor response regulator [K07720]
SpyM3_0033: putative protein-tyrosine phosphatase [K25307; EC 3.1.3.48]

The pathway described above: Two-component system - Streptococcus pyogenes MGAS315 (serotype M3)
KEGG pathway spg02020
Class: Environmental Information Processing > Signal transduction
